Peptidoglycan biosynthesis in Orientia tsutsugamushi
Subsystem of 784.27 (emmamglass/PATHGENN), a genome-scale metabolic model of Orientia tsutsugamushi. It holds 6 reactions and 5 genes.
The model file names no subsystems; reactions are grouped by the subsystem or pathway that their identifiers have in BiGG, VMH, KEGG or MetaCyc, so a group may be only a fragment of its pathway.
Identifiers like ott:OTT_1873 are KEGG genes, often of other species, which seem to stand in for this genome's matching genes.

- UDP-N-acetylmuramoyl-L-alanyl-D-glutamyl-L-lysine + ATP + Ala-Ala <-> UDP-N-acetylmuramoyl-L-alanyl-D-glutamyl-L-lysyl-D-alanyl-D-alanine + ADP + Phosphate + H+ in the cytosol. Udp-N-Acetylmuramoyl-L-Alanyl-D-Glutamyl-L-Lysine:Alanyl-D-Alanine Ligase (Adp-Forming) (EC 6.3.2.10), encoded by ott:OTT_1873 or slac:SKTS_14590.
- Bactoprenyl diphosphate + H2O -> Undecaprenylphosphate + Phosphate + 2 H+ in the cytosol. Undecaprenyl-diphosphate phosphohydrolase (EC 3.6.1.27), encoded by ppq:PPSQR21_022800.
- UDPMurAc(oyl-L-Ala-D-gamma-Glu-L-Lys-D-Ala-D-Ala) + Undecaprenylphosphate <-> MurAc(oyl-L-Ala-D-gamma-Glu-L-Lys-D-Ala-D-Ala)-diphospho- undecaprenol + UMP in the cytosol. Udpmurac(Oyl-L-Ala-D-Gamma-Glu-L-Lys-D-Ala-D-Ala):Undecaprenyl-Phosphate Phospho-N-Acetylmuramoyl-Pentapeptide-Transferase (EC 2.7.8.13), encoded by ott:OTT_1872.
- Undecaprenylphosphate + UDP-N-acetylmuramoyl-L-alanyl-D-glutamyl-6-carboxy-L-lysyl-D-alanyl- D-alanine <-> Undecaprenyl-diphospho-N-acetylmuramoyl-L-alanyl-D-glutamyl-meso-2-6-diaminopimeloyl-D-alanyl-D-alanine + UMP in the cytosol. Udp-N-Acetylmuramoyl-L-Alanyl-Gamma-D-Glutamyl-Meso-2,6-Diaminopimeloyl-D-Alanyl-D-Alanine:Undecaprenyl-Phosphate Phospho-N-Acetylmuramoyl-Pentapeptide-Transferase (EC 2.7.8.13), encoded by ott:OTT_1872.
- Undecaprenyl-diphospho-N-acetylmuramoyl-L-alanyl-D-glutamyl-meso-2-6-diaminopimeloyl-D-alanyl-D-alanine + UDP-N-acetylglucosamine <-> Undecaprenyl-diphospho-N-acetylmuramoyl--N-acetylglucosamine-L-ala-D-glu-meso-2-6-diaminopimeloyl-D-ala-D-ala + UDP in the cytosol. Udp-N-Acetyl-D-Glucosamine:Undecaprenyl-Diphospho-N-Acetylmuramoyl-L-Alanyl-Gamma-D-Glutamyl-Meso-2,6-Diaminopimeloyl-D-Alanyl-D-Alanine 4-Beta-N-Acetylglucosaminlytransferase (EC 2.4.1.227), encoded by ott:OTT_0675.
- UDP-N-acetylglucosamine + MurAc(oyl-L-Ala-D-gamma-Glu-L-Lys-D-Ala-D-Ala)-diphospho- undecaprenol <-> Undecaprenyl-diphospho-N-acetylmuramoyl-(N-acetylglucosamine)-L-alanyl-gamma-D-glutamyl-L-lysyl-D-alanyl-D-alanine + UDP in the cytosol. Udp-N-Acetyl-D-Glucosamine:N-Acetyl-Alpha-D-Muramyl(Oyl-L-Ala-Gamma-D-Glu-L-Lys-D-Ala-D-Ala)-Diphosphoundecaprenol 4-Beta-N-Acetylglucosaminlytransferase (EC 2.4.1.227), encoded by ott:OTT_0675.

Genes: ott:OTT_1873, slac:SKTS_14590, ppq:PPSQR21_022800, ott:OTT_1872, ott:OTT_0675